A KEGG organism pathway
Organism: Jeongeupia sp. HS-3 (Prokaryotes > Bacteria > Betaproteobacteria > Jeongeupia) (part 1 of 2)
Projected from a reference pathway through KEGG orthologs, so not all of it need apply to this organism.

## Reaction sequence 1
1. Malonyl-[acyl-carrier protein] => Malonyl-[acp] methyl ester. S-Adenosyl-L-methionine + Malonyl-[acyl-carrier protein] <=> S-Adenosyl-L-homocysteine + Malonyl-[acp] methyl ester (R09543, EC 2.1.1.197). Catalysed by malonyl-CoA O-methyltransferase: bioC1 (JHS3_04970).
2. Malonyl-[acp] methyl ester => 3-Ketoglutaryl-[acp] methyl ester. Malonyl-[acp] methyl ester + Malonyl-[acyl-carrier protein] <=> 3-Ketoglutaryl-[acp] methyl ester + CO2 + Acyl-carrier protein (R10115, EC 2.3.1.179, 2.3.1.41). Catalysed by 3-oxoacyl-[acyl-carrier-protein] synthase I: JHS3_31180; 3-oxoacyl-[acyl-carrier-protein] synthase II: fabF-1 (JHS3_17460), fabF (JHS3_31150).
3. 3-Ketoglutaryl-[acp] methyl ester => 3-Hydroxyglutaryl-[acp] methyl ester. 3-Ketoglutaryl-[acp] methyl ester + NADPH + H+ <=> 3-Hydroxyglutaryl-[acp] methyl ester + NADP+ (R10116, EC 1.1.1.100). Catalysed by 3-oxoacyl-[acyl-carrier protein] reductase: JHS3_14670, fabG_2 (JHS3_17480), fabG_3 (JHS3_31160).
4. 3-Hydroxyglutaryl-[acp] methyl ester => Enoylglutaryl-[acp] methyl ester. 3-Hydroxyglutaryl-[acp] methyl ester <=> Enoylglutaryl-[acp] methyl ester + H2O (R10117, EC 4.2.1.59). Catalysed by 3-hydroxyacyl-[acyl-carrier-protein] dehydratase: fabZ (JHS3_09220).
5. Enoylglutaryl-[acp] methyl ester => Glutaryl-[acp] methyl ester. Enoylglutaryl-[acp] methyl ester + NADPH + H+ <=> Glutaryl-[acp] methyl ester + NADP+ (R10118, EC 1.3.1.10). Catalysed by enoyl-[acyl-carrier protein] reductase I: fabI (JHS3_18820), fabI1 (JHS3_27650).
6. Glutaryl-[acp] methyl ester => 3-Ketopimeloyl-[acp] methyl ester. Glutaryl-[acp] methyl ester + Malonyl-[acyl-carrier protein] <=> 3-Ketopimeloyl-[acp] methyl ester + CO2 + Acyl-carrier protein (R10119, EC 2.3.1.179, 2.3.1.41). Catalysed by 3-oxoacyl-[acyl-carrier-protein] synthase I: JHS3_31180; 3-oxoacyl-[acyl-carrier-protein] synthase II: fabF-1, fabF.
7. 3-Ketopimeloyl-[acp] methyl ester => 3-Hydroxypimeloyl-[acp] methyl ester. 3-Ketopimeloyl-[acp] methyl ester + NADPH + H+ <=> 3-Hydroxypimeloyl-[acp] methyl ester + NADP+ (R10120, EC 1.1.1.100). Catalysed by 3-oxoacyl-[acyl-carrier protein] reductase: JHS3_14670, fabG_2, fabG_3.
8. 3-Hydroxypimeloyl-[acp] methyl ester => Enoylpimeloyl-[acp] methyl ester. 3-Hydroxypimeloyl-[acp] methyl ester <=> Enoylpimeloyl-[acp] methyl ester + H2O (R10121, EC 4.2.1.59). Catalysed by 3-hydroxyacyl-[acyl-carrier-protein] dehydratase: fabZ.
9. Enoylpimeloyl-[acp] methyl ester => Pimeloyl-[acyl-carrier protein] methyl ester. Enoylpimeloyl-[acp] methyl ester + NADPH + H+ <=> Pimeloyl-[acyl-carrier protein] methyl ester + NADP+ (R10122, EC 1.3.1.10). Catalysed by enoyl-[acyl-carrier protein] reductase I: fabI, fabI1.
10. Pimeloyl-[acyl-carrier protein] methyl ester => Pimeloyl-[acyl-carrier protein]. Pimeloyl-[acyl-carrier protein] methyl ester + H2O <=> Pimeloyl-[acyl-carrier protein] + Methanol (R09725, EC 3.1.1.85). Catalysed by pimeloyl-[acyl-carrier protein] methyl ester esterase: bioH (JHS3_20130).

## Reaction sequence 2
1. Chorismate <=> 4-Hydroxybenzoate. 4-Hydroxybenzoate + Pyruvate <=> Chorismate (R01302, EC 4.1.3.40). Catalysed by chorismate lyase: ubiC (JHS3_20230).
2. 4-Hydroxybenzoate + all-trans-Polyprenyl diphosphate => 4-Hydroxy-3-polyprenylbenzoate. all-trans-Polyprenyl diphosphate + 4-Hydroxybenzoate <=> 4-Hydroxy-3-polyprenylbenzoate + Diphosphate (R05000, EC 2.5.1.39). Catalysed by 4-hydroxybenzoate polyprenyltransferase: ubiA (JHS3_20240).
3. 4-Hydroxy-3-polyprenylbenzoate => 2-Polyprenylphenol. 2-Polyprenylphenol + CO2 <=> 4-Hydroxy-3-polyprenylbenzoate (R04985, EC 4.1.1.98). Catalysed by 4-hydroxy-3-polyprenylbenzoate decarboxylase: ubiD (JHS3_14410); flavin prenyltransferase: ubiX (JHS3_29630).
4. 2-Polyprenylphenol => 2-Polyprenyl-6-hydroxyphenol. 2-Polyprenylphenol + NADPH + H+ + Oxygen <=> 2-Polyprenyl-6-hydroxyphenol + NADP+ + H2O (R08768, EC 1.14.13.240). Catalysed by 2-polyprenylphenol 6-hydroxylase: JHS3_16720.
5. 2-Polyprenyl-6-hydroxyphenol => 2-Polyprenyl-6-methoxyphenol. 2-Polyprenyl-6-hydroxyphenol + S-Adenosyl-L-methionine <=> 2-Polyprenyl-6-methoxyphenol + S-Adenosyl-L-homocysteine (R08769, EC 2.1.1.222). Catalysed by 2-polyprenyl-6-hydroxyphenyl methylase / 3-demethylubiquinone-9 3-methyltransferase: ubiG (JHS3_05430).
6. 2-Polyprenyl-6-methoxyphenol => 2-Methoxy-6-all-trans-polyprenyl-1,4-benzoquinol. 2-Polyprenyl-6-methoxyphenol + Oxygen <=> 2-Methoxy-6-all-trans-polyprenyl-1,4-benzoquinol + H2O (R12658, EC 1.14.13.-). Catalysed by 2-octaprenyl-6-methoxyphenol hydroxylase: JHS3_20360.
7. 2-Methoxy-6-all-trans-polyprenyl-1,4-benzoquinol => 5-Methoxy-2-methyl-3-(all-trans-polyprenyl)benzene-1,4-diol. S-Adenosyl-L-methionine + 2-Methoxy-6-all-trans-polyprenyl-1,4-benzoquinol <=> S-Adenosyl-L-homocysteine + 5-Methoxy-2-methyl-3-(all-trans-polyprenyl)benzene-1,4-diol (R09737, EC 2.1.1.201). Catalysed by demethylmenaquinone methyltransferase / 2-methoxy-6-polyprenyl-1,4-benzoquinol methylase: ubiE (JHS3_30040).
8. 5-Methoxy-2-methyl-3-(all-trans-polyprenyl)benzene-1,4-diol => 3-Demethylubiquinol. 5-Methoxy-2-methyl-3-(all-trans-polyprenyl)benzene-1,4-diol + Reduced acceptor + Oxygen <=> 3-Demethylubiquinol + Acceptor + H2O (R12067, EC 1.14.99.60). Catalysed by 3-demethoxyubiquinol 3-hydroxylase: coq7 (JHS3_18950).
9. 3-Demethylubiquinol => Ubiquinol. S-Adenosyl-L-methionine + 3-Demethylubiquinol <=> S-Adenosyl-L-homocysteine + Ubiquinol (R12657, EC 2.1.1.64). Catalysed by 2-polyprenyl-6-hydroxyphenyl methylase / 3-demethylubiquinone-9 3-methyltransferase: ubiG.

## Reaction sequence 3
1. Chorismate <=> 4-Hydroxybenzoate. Reaction R01302 (ubiC), as in step 1 of reaction sequence 2.
2. 4-Hydroxybenzoate + all-trans-Polyprenyl diphosphate => 4-Hydroxy-3-polyprenylbenzoate. Reaction R05000 (ubiA), as in step 2 of reaction sequence 2.
3. 4-Hydroxy-3-polyprenylbenzoate => 2-Polyprenylphenol. Reaction R04985 (ubiD, ubiX), as in step 3 of reaction sequence 2.
4. 2-Polyprenylphenol => 2-Polyprenyl-6-hydroxyphenol. 2-Polyprenylphenol + Prephenate + Acceptor <=> 2-Polyprenyl-6-hydroxyphenol + Phenylpyruvate + CO2 + Reduced acceptor (R13439, EC 1.97.1.15). Catalysed by 2-(all-trans-polyprenyl)phenol 6-hydroxylase (prephenate) UbiU: JHS3_27350; 2-(all-trans-polyprenyl)phenol 6-hydroxylase (prephenate) UbiV: JHS3_27360.
5. 2-Polyprenyl-6-hydroxyphenol => 2-Polyprenyl-6-methoxyphenol. Reaction R08769 (ubiG), as in step 5 of reaction sequence 2.
6. 2-Polyprenyl-6-methoxyphenol => 2-Methoxy-6-all-trans-polyprenyl-1,4-benzoquinol. 2-Polyprenyl-6-methoxyphenol + Prephenate + Acceptor <=> 2-Methoxy-6-all-trans-polyprenyl-1,4-benzoquinol + Phenylpyruvate + CO2 + Reduced acceptor (R13440, EC 1.97.1.15). Catalysed by 2-(all-trans-polyprenyl)phenol 6-hydroxylase (prephenate) UbiU: JHS3_27350; 2-(all-trans-polyprenyl)phenol 6-hydroxylase (prephenate) UbiV: JHS3_27360.
7. 2-Methoxy-6-all-trans-polyprenyl-1,4-benzoquinol => 5-Methoxy-2-methyl-3-(all-trans-polyprenyl)benzene-1,4-diol. Reaction R09737 (ubiE), as in step 7 of reaction sequence 2.
8. 5-Methoxy-2-methyl-3-(all-trans-polyprenyl)benzene-1,4-diol => 3-Demethylubiquinol. 5-Methoxy-2-methyl-3-(all-trans-polyprenyl)benzene-1,4-diol + Prephenate + Acceptor <=> 3-Demethylubiquinol + Phenylpyruvate + CO2 + Reduced acceptor (R13441, EC 1.97.1.15). Catalysed by 2-(all-trans-polyprenyl)phenol 6-hydroxylase (prephenate) UbiU: JHS3_27350; 2-(all-trans-polyprenyl)phenol 6-hydroxylase (prephenate) UbiV: JHS3_27360.
9. 3-Demethylubiquinol => Ubiquinol. Reaction R12657 (ubiG), as in step 9 of reaction sequence 2.

## Reaction sequence 4 (genes listed for only part of it)
1. GTP => Formamidopyrimidine nucleoside triphosphate. GTP + H2O <=> Formamidopyrimidine nucleoside triphosphate (R00428, EC 3.5.4.16). Catalysed by GTP cyclohydrolase IB: folE2 (JHS3_02050).
2. Formamidopyrimidine nucleoside triphosphate => 2,5-Diaminopyrimidine nucleoside triphosphate. Formamidopyrimidine nucleoside triphosphate + H2O <=> 2,5-Diaminopyrimidine nucleoside triphosphate + Formate (R05046, EC 3.5.4.16). Catalysed by GTP cyclohydrolase IB: folE2.
3. 2,5-Diaminopyrimidine nucleoside triphosphate <=> 2,5-Diamino-6-(5'-triphosphoryl-3',4'-trihydroxy-2'-oxopentyl)-amino-4-oxopyrimidine (R05048, EC 3.5.4.16). Catalysed by GTP cyclohydrolase IB: folE2.
4. 2,5-Diamino-6-(5'-triphosphoryl-3',4'-trihydroxy-2'-oxopentyl)-amino-4-oxopyrimidine => 7,8-Dihydroneopterin 3'-triphosphate. 7,8-Dihydroneopterin 3'-triphosphate + H2O <=> 2,5-Diamino-6-(5'-triphosphoryl-3',4'-trihydroxy-2'-oxopentyl)-amino-4-oxopyrimidine (R04639, EC 3.5.4.16). Catalysed by GTP cyclohydrolase IB: folE2.
5. 7,8-Dihydroneopterin 3'-triphosphate => Dihydroneopterin phosphate. 7,8-Dihydroneopterin 3'-triphosphate + H2O <=> Dihydroneopterin phosphate + Diphosphate (R04638, EC 3.6.1.67). Catalysed by dihydroneopterin triphosphate diphosphatase: ntpA (JHS3_11210).
6. Dihydroneopterin phosphate => 7,8-Dihydroneopterin. Reaction R04621. No gene is listed for this step.
7. 7,8-Dihydroneopterin => 6-(Hydroxymethyl)-7,8-dihydropterin. 7,8-Dihydroneopterin <=> Glycolaldehyde + 6-(Hydroxymethyl)-7,8-dihydropterin (R03504, EC 4.1.2.25). Catalysed by 7,8-dihydroneopterin aldolase/epimerase/oxygenase: folB (JHS3_12610).
8. 6-(Hydroxymethyl)-7,8-dihydropterin => 6-Hydroxymethyl-7,8-dihydropterin diphosphate. ATP + 6-(Hydroxymethyl)-7,8-dihydropterin <=> AMP + 6-Hydroxymethyl-7,8-dihydropterin diphosphate (R03503, EC 2.7.6.3). Catalysed by 2-amino-4-hydroxy-6-hydroxymethyldihydropteridine diphosphokinase: folK (JHS3_20830).
9. From the product of step 7: 6-(Hydroxymethyl)-7,8-dihydropterin => Dihydropteroate. 6-(Hydroxymethyl)-7,8-dihydropterin + 4-Aminobenzoate <=> Dihydropteroate + H2O (R03066, EC 2.5.1.15). Catalysed by dihydropteroate synthase: folP (JHS3_02670).
10. From the product of step 8: 6-Hydroxymethyl-7,8-dihydropterin diphosphate => Dihydropteroate. 6-Hydroxymethyl-7,8-dihydropterin diphosphate + 4-Aminobenzoate <=> Diphosphate + Dihydropteroate (R03067, EC 2.5.1.15). Catalysed by dihydropteroate synthase: folP.
11. Dihydropteroate => Dihydrofolate. ATP + Dihydropteroate + L-Glutamate <=> ADP + Orthophosphate + Dihydrofolate (R02237, EC 6.3.2.12, 6.3.2.17). Catalysed by dihydrofolate synthase / folylpolyglutamate synthase: folC (JHS3_11690).
12. Dihydrofolate <=> Tetrahydrofolate. Tetrahydrofolate + NAD+ <=> Dihydrofolate + NADH + H+ (R00936, EC 1.5.1.3). Catalysed by dihydrofolate reductase: folA (JHS3_10560). Alternatively: Tetrahydrofolate + NADP+ <=> Dihydrofolate + NADPH + H+ (R00939, EC 1.5.1.3). Catalysed by dihydrofolate reductase: folA.

## Reaction sequence 5
1. UMP <=> UDP. ATP + UMP <=> ADP + UDP (R00158, EC 2.7.4.22). Catalysed by uridylate kinase: pyrH (JHS3_09130).
2. UDP <=> UTP. ATP + UDP <=> ADP + UTP (R00156, EC 2.7.4.6). Catalysed by nucleoside-diphosphate kinase: ndk (JHS3_13950).
3. UTP => CTP. ATP + UTP + Ammonia <=> ADP + Orthophosphate + CTP (R00571, EC 6.3.4.2). Catalysed by CTP synthase: pyrG (JHS3_09640). Alternatively: ATP + UTP + L-Glutamine + H2O <=> ADP + Orthophosphate + CTP + L-Glutamate (R00573, EC 6.3.4.2). Catalysed by CTP synthase: pyrG.
4. CTP <=> CDP. ATP + CDP <=> ADP + CTP (R00570, EC 2.7.4.6). Catalysed by nucleoside-diphosphate kinase: ndk.

## Reaction sequence 6
1. L-Aspartate => Iminoaspartate. L-Aspartate + Oxygen <=> Iminoaspartate + Hydrogen peroxide (R00481, EC 1.4.3.16). Catalysed by L-aspartate oxidase: nadB (JHS3_07360).
2. Iminoaspartate => Quinolinate. Quinolinate + 2 H2O + Orthophosphate <=> Iminoaspartate + Glycerone phosphate (R04292, EC 2.5.1.72). Catalysed by quinolinate synthase: nadA (JHS3_17950).
3. Quinolinate => Nicotinate D-ribonucleotide. Nicotinate D-ribonucleotide + Diphosphate + CO2 <=> Quinolinate + 5-Phospho-alpha-D-ribose 1-diphosphate (R03348, EC 2.4.2.19). Catalysed by nicotinate-nucleotide pyrophosphorylase (carboxylating): nadC (JHS3_04220).
4. Nicotinate D-ribonucleotide => Deamino-NAD+. ATP + Nicotinate D-ribonucleotide <=> Diphosphate + Deamino-NAD+ (R03005, EC 2.7.7.18). Catalysed by nicotinate-nucleotide adenylyltransferase: nadD (JHS3_24490).
5. Deamino-NAD+ => NAD+. ATP + Deamino-NAD+ + L-Glutamine + H2O <=> AMP + Diphosphate + NAD+ + L-Glutamate (R00257, EC 6.3.5.1). Catalysed by NAD+ synthase (glutamine-hydrolysing): nadE (JHS3_01640).

## Reaction sequence 7
1. Pantothenate => D-4'-Phosphopantothenate. ATP + Pantothenate <=> ADP + D-4'-Phosphopantothenate (R03018, EC 2.7.1.33). Catalysed by type III pantothenate kinase: JHS3_20460.
2. D-4'-Phosphopantothenate => (R)-4'-Phosphopantothenoyl-L-cysteine. CTP + D-4'-Phosphopantothenate + L-Cysteine <=> CMP + Diphosphate + (R)-4'-Phosphopantothenoyl-L-cysteine (R04231, EC 6.3.2.5). Catalysed by phosphopantothenoylcysteine decarboxylase / phosphopantothenate---cysteine ligase: dfp (JHS3_12440).
3. (R)-4'-Phosphopantothenoyl-L-cysteine => Pantetheine 4'-phosphate. (R)-4'-Phosphopantothenoyl-L-cysteine <=> Pantetheine 4'-phosphate + CO2 (R03269, EC 4.1.1.36). Catalysed by phosphopantothenoylcysteine decarboxylase / phosphopantothenate---cysteine ligase: dfp.
4. Pantetheine 4'-phosphate => Dephospho-CoA. ATP + Pantetheine 4'-phosphate <=> Diphosphate + Dephospho-CoA (R03035, EC 2.7.7.3). Catalysed by pantetheine-phosphate adenylyltransferase: coaD (JHS3_19540).
5. Dephospho-CoA => CoA. ATP + Dephospho-CoA <=> ADP + CoA (R00130, EC 2.7.1.24). Catalysed by dephospho-CoA kinase: coaE (JHS3_00330).

## Reaction sequence 8
1. Pimeloyl-[acyl-carrier protein] => 8-Amino-7-oxononanoate. Pimeloyl-[acyl-carrier protein] + L-Alanine <=> 8-Amino-7-oxononanoate + Acyl-carrier protein + CO2 (R10124, EC 2.3.1.47). Catalysed by 8-amino-7-oxononanoate synthase: bioF (JHS3_20140).
2. New starting compound: Pimeloyl-CoA => 8-Amino-7-oxononanoate. Pimeloyl-CoA + L-Alanine <=> 8-Amino-7-oxononanoate + CoA + CO2 (R03210, EC 2.3.1.47). Catalysed by 8-amino-7-oxononanoate synthase: bioF.
3. 8-Amino-7-oxononanoate => 7,8-Diaminononanoate. S-Adenosyl-L-methionine + 8-Amino-7-oxononanoate <=> S-Adenosyl-4-methylthio-2-oxobutanoate + 7,8-Diaminononanoate (R03231, EC 2.6.1.62). Catalysed by adenosylmethionine---8-amino-7-oxononanoate aminotransferase: bioA (JHS3_21000).
4. 7,8-Diaminononanoate => Dethiobiotin. ATP + 7,8-Diaminononanoate + CO2 <=> ADP + Orthophosphate + Dethiobiotin (R03182, EC 6.3.3.3). Catalysed by dethiobiotin synthetase: bioD (JHS3_15150).
5. Dethiobiotin => Biotin. Dethiobiotin + Sulfur donor + 2 S-Adenosyl-L-methionine + 2 e- + 2 H+ <=> Biotin + 2 L-Methionine + 2 5'-Deoxyadenosine (R01078, EC 2.8.1.6). Catalysed by biotin synthase: bioB-2 (JHS3_12300).

## Reaction sequence 9
1. IMP => N6-(1,2-Dicarboxyethyl)-AMP. GTP + IMP + L-Aspartate <=> GDP + Orthophosphate + N6-(1,2-Dicarboxyethyl)-AMP (R01135, EC 6.3.4.4). Catalysed by adenylosuccinate synthase: purA (JHS3_13800).
2. N6-(1,2-Dicarboxyethyl)-AMP => AMP. N6-(1,2-Dicarboxyethyl)-AMP <=> Fumarate + AMP (R01083, EC 4.3.2.2). Catalysed by adenylosuccinate lyase: purB (JHS3_00570).
3. AMP => ADP. ATP + AMP <=> 2 ADP (R00127, EC 2.7.4.3). Catalysed by adenylate kinase: adk (JHS3_00660).
4. ADP => ATP. ATP + NDP <=> ADP + Nucleoside triphosphate (R00331, EC 2.7.4.6). Catalysed by nucleoside-diphosphate kinase: ndk.

## Reaction sequence 10
1. Octanoyl-[acp] => [Lipoyl-carrier protein E2]-N6-octanoyl-L-lysine. Octanoyl-[acp] + Lipoyl-carrier protein E2 <=> [Lipoyl-carrier protein E2]-N6-octanoyl-L-lysine + Acyl-carrier protein (R12427, EC 2.3.1.181). Catalysed by lipoyl(octanoyl) transferase: lipB (JHS3_20890).
2. [Lipoyl-carrier protein E2]-N6-octanoyl-L-lysine => Enzyme N6-(dihydrolipoyl)lysine. [Lipoyl-carrier protein E2]-N6-octanoyl-L-lysine + [Fe-S] cluster scaffold protein carrying a [4Fe-4S]2+ cluster + 2 S-Adenosyl-L-methionine + 2 Reduced [2Fe-2S] ferredoxin + 8 H+ <=> Enzyme N6-(dihydrolipoyl)lysine + [Fe-S] cluster scaffold protein + 2 Hydrogen sulfide + 4 Fe2+ + 2 L-Methionine + 2 5'-Deoxyadenosine + 2 Oxidized [2Fe-2S] ferredoxin (R12423, EC 2.8.1.8). Catalysed by lipoyl synthase: lipA (JHS3_20900).
3. From the substrate of step 1: Octanoyl-[acp] => [Glycine cleavage system H]-N6-octanoyl-L-lysine. Octanoyl-[acp] + Glycine cleavage system H <=> [Glycine cleavage system H]-N6-octanoyl-L-lysine + Acyl-carrier protein (R12428, EC 2.3.1.181). Catalysed by lipoyl(octanoyl) transferase: lipB.
4. [Glycine cleavage system H]-N6-octanoyl-L-lysine => Dihydrolipoylprotein. [Glycine cleavage system H]-N6-octanoyl-L-lysine + [Fe-S] cluster scaffold protein carrying a [4Fe-4S]2+ cluster + 2 S-Adenosyl-L-methionine + 2 Reduced [2Fe-2S] ferredoxin + 8 H+ <=> Dihydrolipoylprotein + [Fe-S] cluster scaffold protein + 2 Hydrogen sulfide + 4 Fe2+ + 2 L-Methionine + 2 5'-Deoxyadenosine + 2 Oxidized [2Fe-2S] ferredoxin (R12424, EC 2.8.1.8). Catalysed by lipoyl synthase: lipA.

## Reaction sequence 11
1. L-Glutamate => gamma-L-Glutamyl-L-cysteine. ATP + L-Glutamate + L-Cysteine <=> ADP + Orthophosphate + gamma-L-Glutamyl-L-cysteine (R00894, EC 6.3.2.2). Catalysed by glutamate---cysteine ligase: gshA (JHS3_22990).
2. gamma-L-Glutamyl-L-cysteine => Glutathione. ATP + gamma-L-Glutamyl-L-cysteine + Glycine <=> ADP + Orthophosphate + Glutathione (R00497, EC 6.3.2.3). Catalysed by glutathione synthase: JHS3_23000.

## Reaction sequence 12 (genes listed for only part of it)
1. L-Glutamate => L-Glutamyl-tRNA(Glu). tRNA(Glu) + L-Glutamate + ATP <=> L-Glutamyl-tRNA(Glu) + Diphosphate + AMP (R05578, EC 6.1.1.17). Catalysed by glutamyl-tRNA synthetase: gltX (JHS3_17260).
2. L-Glutamyl-tRNA(Glu) => (S)-4-Amino-5-oxopentanoate. L-Glutamyl-tRNA(Glu) + NADPH + H+ <=> (S)-4-Amino-5-oxopentanoate + tRNA(Glu) + NADP+ (R04109, EC 1.2.1.70). Catalysed by glutamyl-tRNA reductase: hemA (JHS3_31370).
3. (S)-4-Amino-5-oxopentanoate => 5-Aminolevulinate. 5-Aminolevulinate <=> (S)-4-Amino-5-oxopentanoate (R02272, EC 5.4.3.8). Catalysed by glutamate-1-semialdehyde 2,1-aminomutase: hemL (JHS3_25530).
4. 5-Aminolevulinate => Porphobilinogen. 2 5-Aminolevulinate <=> Porphobilinogen + 2 H2O (R00036, EC 4.2.1.24). Catalysed by porphobilinogen synthase: hemB (JHS3_27490).
5. Porphobilinogen => Hydroxymethylbilane. 4 Porphobilinogen + H2O <=> Hydroxymethylbilane + 4 Ammonia (R00084, EC 2.5.1.61). Catalysed by hydroxymethylbilane synthase: hemC (JHS3_24810).
6. Hydroxymethylbilane => Uroporphyrinogen III. Reaction R03165. No gene is listed for this step.
7. Uroporphyrinogen III => Coproporphyrinogen III. Uroporphyrinogen III <=> Coproporphyrinogen III + 4 CO2 (R03197, EC 4.1.1.37). Catalysed by uroporphyrinogen decarboxylase: hemE (JHS3_14580).
8. Coproporphyrinogen III => Protoporphyrinogen IX. Coproporphyrinogen III + Oxygen <=> Protoporphyrinogen IX + 2 CO2 + 2 H2O (R03220, EC 1.3.3.3). Catalysed by coproporphyrinogen III oxidase: hemF (JHS3_31500). Alternatively: Coproporphyrinogen III + 2 S-Adenosyl-L-methionine <=> Protoporphyrinogen IX + 2 CO2 + 2 L-Methionine + 2 5'-Deoxyadenosine (R06895, EC 1.3.98.3). Catalysed by oxygen-independent coproporphyrinogen III oxidase: hemN (JHS3_11980).
9. Protoporphyrinogen IX => Protoporphyrin. Protoporphyrinogen IX + 3 Quinone <=> Protoporphyrin + 3 Hydroquinone (R09489, EC 1.3.5.3). Catalysed by menaquinone-dependent protoporphyrinogen oxidase: JHS3_03180. Alternatively: Protoporphyrinogen IX + 3 Acceptor <=> Protoporphyrin + 3 Reduced acceptor (R12605, EC 1.3.99.-). Catalysed by protoporphyrinogen IX oxidase: JHS3_25510.
10. Protoporphyrin => Heme. Protoporphyrin + Fe2+ <=> Heme + 2 H+ (R00310, EC 4.98.1.1). Catalysed by protoporphyrin/coproporphyrin ferrochelatase: hemH (JHS3_06970).

## Reaction sequence 13 (genes listed for only part of it)
1. GTP => 2,5-Diamino-6-(5-phospho-D-ribosylamino)pyrimidin-4(3H)-one. GTP + 4 H2O <=> Formate + 2,5-Diamino-6-(5-phospho-D-ribosylamino)pyrimidin-4(3H)-one + 2 Orthophosphate (R00425, EC 3.5.4.25). Catalysed by GTP cyclohydrolase II: JHS3_17420; 3,4-dihydroxy 2-butanone 4-phosphate synthase / GTP cyclohydrolase II: ribB_1 (JHS3_07790).
2. 2,5-Diamino-6-(5-phospho-D-ribosylamino)pyrimidin-4(3H)-one => 5-Amino-6-(5'-phosphoribosylamino)uracil. 2,5-Diamino-6-(5-phospho-D-ribosylamino)pyrimidin-4(3H)-one + H2O <=> 5-Amino-6-(5'-phosphoribosylamino)uracil + Ammonia (R03459, EC 3.5.4.26). Catalysed by diaminohydroxyphosphoribosylaminopyrimidine deaminase / 5-amino-6-(5-phosphoribosylamino)uracil reductase: ribD (JHS3_07760).
3. 5-Amino-6-(5'-phosphoribosylamino)uracil => 5-Amino-6-(5'-phospho-D-ribitylamino)uracil. 5-Amino-6-(5'-phospho-D-ribitylamino)uracil + NADP+ <=> 5-Amino-6-(5'-phosphoribosylamino)uracil + NADPH + H+ (R03458, EC 1.1.1.193). Catalysed by diaminohydroxyphosphoribosylaminopyrimidine deaminase / 5-amino-6-(5-phosphoribosylamino)uracil reductase: ribD.
4. 5-Amino-6-(5'-phospho-D-ribitylamino)uracil => 5-Amino-6-(1-D-ribitylamino)uracil. Reaction R07280. No gene is listed for this step.

The pathway described above: Biosynthesis of cofactors - Jeongeupia sp. HS-3
KEGG pathway jes01240
Class: Pathway map
